Sulfur cycle - Shewanella spartinae
KEGG pathway sspa01320
Organism: Shewanella spartinae (Prokaryotes > Bacteria > other Gammaproteobacteria > Shewanella)
The steps and any description are KEGG's general ones. This genome's genes are matched to them by orthology.
Class: Pathway map

Sulfur is one of the six most common chemical elements CHNOPS that constitute living organisms. This map shows a biogeochemical cycle of sulfur compounds and how different microorganisms are responsible for chemical transformations under different environments including atmospheric, hydrospheric and lithospheric environments. Details of chemical reactions and responsible enzymes are shown in map00920 for Sulfur metabolism. Here chemical transformations are represented by KEGG modules, including sulfur reduction from elemental sulfur to hydrogen sulfide by sulfur-reducing bacteria and archaea, sulfide oxidation from hydrogen sulfide to elemental sulfur by sulfur-oxidizing phototrophs, sulfur oxidataion from thiosulfate to sulfate by sulfur-oxidizing chemotrophs, dissimilatory sulfate reduction by sulfate-reducing bacteria and archaea, and assimilatory sulfate reduction by both prokaryotes and eukaryotes excluding animals.

Assimilatory sulfate reduction, sulfate => H2S (module M00176, complete in this genome):
Step 1: Sulfate => Adenylyl sulfate. ATP + Sulfate <=> Diphosphate + Adenylyl sulfate (R00529, EC 2.7.7.4). Catalysed by sulfate adenylyltransferase subunit 1: cysN (K0I31_07235); sulfate adenylyltransferase subunit 2: cysD (K0I31_07230).
Step 2: Adenylyl sulfate => 3'-Phosphoadenylyl sulfate. ATP + Adenylyl sulfate <=> ADP + 3'-Phosphoadenylyl sulfate (R00509, EC 2.7.1.25). Catalysed by adenylylsulfate kinase: cysC (K0I31_07245).
Step 3: 3'-Phosphoadenylyl sulfate => Sulfite. Thioredoxin + 3'-Phosphoadenylyl sulfate <=> Thioredoxin disulfide + Sulfite + Adenosine 3',5'-bisphosphate (R02021, EC 1.8.4.8). Catalysed by phosphoadenosine phosphosulfate reductase: K0I31_03395.
Step 4: Sulfite => Hydrogen sulfide. Hydrogen sulfide + 3 NADP+ + 3 H2O <=> Sulfite + 3 NADPH + 3 H+ (R00858, EC 1.8.1.2). Catalysed by sulfite reductase (NADPH) flavoprotein alpha-component: K0I31_03385; sulfite reductase (NADPH) hemoprotein beta-component: cysI (K0I31_03390).

Further reactions:
* Thiosulfate => Tetrathionate. 2 Thiosulfate + 2 Ferricytochrome c <=> Tetrathionate + 2 Ferrocytochrome c (R00029, EC 1.8.2.2). Catalysed by thiosulfate dehydrogenase: K0I31_02650.
* Hydrogen sulfide => L-Cysteine. O-Acetyl-L-serine + Hydrogen sulfide <=> L-Cysteine + Acetate (R00897, EC 2.5.1.47). Catalysed by cysteine synthase: cysK (K0I31_12440).
* Links Tetrathionate and Thiosulfate. Tetrathionate + 2 e- <=> 2 Thiosulfate (R10150). Catalysed by tetrathionate reductase subunit A: ttrA (K0I31_01290); tetrathionate reductase subunit B: K0I31_01285.
* Links S,S-Dimethyl-beta-propiothetin and Acrylic acid + Dimethyl sulfide. S,S-Dimethyl-beta-propiothetin <=> Dimethyl sulfide + Acrylic acid (R02574, EC 4.4.1.3). Catalysed by dimethylpropiothetin dethiomethylase: K0I31_18520.

Modules complete in this genome:
* Cysteine biosynthesis, serine => cysteine (M00021)
* Assimilatory sulfate reduction, sulfate => H2S (M00176)
